One subsystem of AGORA2 Streptococcus macedonicus 679, a genome-scale metabolic model of Streptococcus macedonicus 679, version 2.01: 10 reactions and 12 genes.

1. ATP phosphoribosyltransferase, EC 2.4.2.17
   ATP + 5-Phospho-alpha-D-ribose 1-diphosphate => Diphosphate + 1-(5-Phosphoribosyl)-ATP  (cytosol)
   Genes: SMA679_RS07490 or (unknown gene and SMA679_RS07495)

2. phosphoribosyl-ATP pyrophosphatase, EC 3.6.1.31
   H2O + 1-(5-Phosphoribosyl)-ATP => H+ + Diphosphate + 1-(5-Phosphoribosyl)-AMP  (cytosol)
   Genes: SMA679_RS07455 and SMA679_RS07450

3. phosphoribosyl-AMP cyclohydrolase, EC 3.5.4.19
   H2O + 1-(5-Phosphoribosyl)-AMP => 1-(5-Phosphoribosyl)-5-[(5-phosphoribosylamino)methylideneamino]imidazole-4-carboxamide  (cytosol)
   Genes: SMA679_RS07455 and SMA679_RS07450

4. 1-(5-phosphoribosyl)-5-[(5-phosphoribosylamino)methylideneamino)imidazole-4-carboxamide isomerase, EC 5.3.1.16
   1-(5-Phosphoribosyl)-5-[(5-phosphoribosylamino)methylideneamino]imidazole-4-carboxamide <=> 5-[(5-phospho-1-deoxyribulos-1-ylamino)methylideneamino]-1-(5-phosphoribosyl)imidazole-4-carboxamide  (cytosol)
   Genes: SMA679_RS07465

5. Imidazole-glycerol-3-phosphate synthase, EC 2.4.2.-
   L-glutamine + 5-[(5-phospho-1-deoxyribulos-1-ylamino)methylideneamino]-1-(5-phosphoribosyl)imidazole-4-carboxamide => 5-Amino-1-(5-Phospho-D-ribosyl)imidazole-4-carboxamide + D-erythro-1-(Imidazol-4-yl)glycerol 3-phosphate + L-glutamate + H+  (cytosol)
   Genes: SMA679_RS07470 and SMA679_RS07460

6. imidazoleglycerol-phosphate dehydratase, EC 4.2.1.19
   D-erythro-1-(Imidazol-4-yl)glycerol 3-phosphate => H2O + 3-(Imidazol-4-yl)-2-oxopropyl phosphate  (cytosol)
   Genes: SMA679_RS07475

7. Histidinol-phosphate aminotransferase (EC 2.6.1.9)
   2-Oxoglutarate + L-Histidinol phosphate <=> L-glutamate + 3-(Imidazol-4-yl)-2-oxopropyl phosphate  (cytosol)
   Genes: (SMA679_RS03935 or SMA679_RS07500) and unknown gene

8. L-histidinol:NAD+ oxidoreductase
   L-Histidinol + NAD+ <=> H+ + L-Histidinal + NADH  (cytosol)
   Genes: SMA679_RS07485

9. L-histidinal:NAD+ oxidoreductase
   H2O + L-Histidinal + NAD+ => 2 H+ + L-histidine + NADH  (cytosol)
   Genes: SMA679_RS07485

10. iad[c] amidohydrolase, EC 3.5.1.4
   H2O + Indole-3-acetamide => indole-3-acetate + Ammonium  (cytosol)
   Genes: SMA679_RS03305

Genes: SMA679_RS07490, SMA679_RS07495, SMA679_RS07485, SMA679_RS03935, SMA679_RS07500, SMA679_RS07470, SMA679_RS07460, SMA679_RS07475, SMA679_RS03305, SMA679_RS07455, SMA679_RS07450, SMA679_RS07465

Subsystem: Histidine metabolism